One subsystem of AGORA2 Salmonella enterica subsp enterica serovar Saintpaul str SARA23, a genome-scale metabolic model of Salmonella enterica subsp enterica serovar Saintpaul str SARA23, version 2.01: 13 reactions and 35 genes.

1. 2-Hydroxy-3-oxoadipate glyoxylate-lyase (carboxylating)
   2-Hydroxy-3-oxoadipate + Carbon dioxide <=> 2-Oxoglutarate + glyoxylate + proton  (cytosol)
   Genes: SESPA_RS19650

2. glyoxalate carboligase, EC 4.1.1.47
   2 glyoxylate + proton => 2-Hydroxy-3-oxopropanoate + Carbon dioxide  (cytosol)
   Genes: SESPA_RS11410 or WP_001096868.1

3. hydroxypyruvate isomerase, EC 5.3.1.22
   3-hydroxypyruvate <=> 2-Hydroxy-3-oxopropanoate  (cytosol)
   Genes: WP_000943591.1 or WP_001136888.1 or SESPA_RS11415 or SESPA_RS22035

4. tartronate semialdehyde reductase irreversible
   2-Hydroxy-3-oxopropanoate + proton + Nicotinamide adenine dinucleotide - reduced => D-glycerate + Nicotinamide adenine dinucleotide  (cytosol)
   Genes: (SESPA_RS23625 or WP_000765815.1 or WP_000178106.1 or SESPA_RS11420) or (SESPA_RS23625 or WP_000178106.1 or WP_000765815.1 or SESPA_RS11420)

5. Glycerate Kinase, EC 2.7.1.165, 2.7.1.31
   ATP + D-glycerate => D-Glycerate 2-phosphate + ADP + proton  (cytosol)
   Genes: SESPA_RS15605 or SESPA_RS20290

6. tartronate semialdehyde reductase, NADP, EC 1.1.1.60
   2-Hydroxy-3-oxopropanoate + proton + Nicotinamide adenine dinucleotide phosphate - reduced <=> D-glycerate + Nicotinamide adenine dinucleotide phosphate  (cytosol)
   Genes: (WP_000178106.1 or WP_000765815.1 or SESPA_RS11420 or SESPA_RS23625) or (SESPA_RS11420 or WP_000178106.1 or WP_000765815.1 or SESPA_RS23625)

7. Glyoxylate Oxidase
   glyoxylate + Water + Nicotinamide adenine dinucleotide => 2 proton + Nicotinamide adenine dinucleotide - reduced + oxalate(2-)  (cytosol)
   Genes: WP_000153505.1 or WP_000183988.1 or SESPA_RS23050 or WP_001097680.1

8. Glyoxylate synthase, reversible, EC 2.3.3.9
   Coenzyme A + proton + L-malate <=> Acetyl-CoA + glyoxylate + Water  (cytosol)
   Genes: 439846.4.32_44.peg

9. formamidase, EC 3.5.1.49
   Formamide + Water => Formate + Ammonium  (cytosol)

10. Formate Dehydrogenase, EC 1.2.1.2
   Formate + Nicotinamide adenine dinucleotide => Carbon dioxide + Nicotinamide adenine dinucleotide - reduced  (cytosol)
   Genes: SESPA_RS16175 or (SESPA_RS05785 or SESPA_RS05780) or SESPA_RS16180 or (SESPA_RS06735 or SESPA_RS06740) or SESPA_RS27335 or SESPA_RS27340 or SESPA_RS27345

11. lacaldehyde reductase (S-propane-1,2-diol forming), EC 1.1.1.77
   proton + (S)-lactaldehyde + Nicotinamide adenine dinucleotide - reduced <=> (S)-propane-1,2-diol + Nicotinamide adenine dinucleotide  (cytosol)
   Genes: (WP_000013577.1 or WP_000009249.1 or SESPA_RS22325) or (WP_000013577.1 or WP_000009249.1 or SESPA_RS22325)

12. Phosphoglycolate Phosphatase, EC 3.1.3.18
   2-phosphonatoglycolate(3-) + Water => glycolate + hydrogenphosphate  (cytosol)
   Genes: WP_001038036.1 or SESPA_RS24760

13. L(+)-tartrate dehydratase, EC 4.2.1.32
   L-tartrate => Water + Oxaloacetate  (cytosol)
   Genes: SESPA_RS24140 or (SESPA_RS24145 or SESPA_RS12590)

Genes: SESPA_RS19650, SESPA_RS16175, SESPA_RS05785, SESPA_RS05780, SESPA_RS16180, SESPA_RS06735, SESPA_RS06740, SESPA_RS27335, SESPA_RS27340, SESPA_RS27345, SESPA_RS11410, WP_001096868.1, WP_000153505.1, WP_000183988.1, SESPA_RS23050, WP_001097680.1, 439846.4.32_44.peg, SESPA_RS15605, SESPA_RS20290, WP_000943591.1, WP_001136888.1, SESPA_RS11415, SESPA_RS22035, WP_000013577.1, WP_000009249.1, SESPA_RS22325, WP_001038036.1, SESPA_RS24760, SESPA_RS24140, SESPA_RS24145, SESPA_RS12590, SESPA_RS23625, WP_000765815.1, WP_000178106.1, SESPA_RS11420

Subsystem: Glyoxylate and dicarboxylate metabolism